# De Novo Triacylglycerol Biosynthesis TG(15:0/20:5(5Z,8Z,11Z,14Z,17Z)/18:2(9Z,12Z)) (SMP0017550, PW018425)

Organism: Homo sapiens
Category: Metabolite Pathway / Metabolic

## Summary
A triglyceride (TG, triacylglycerol, TAG, or triacylglyceride) is an ester derived from glycerol and three fatty acids. Triglycerides are the main constituents of body fat in humans and other animals, as well as vegetable fat. They are also present in the blood to enable the bidirectional transference of adipose fat and blood glucose from the liver, and are a major component of human skin oils. (Wikipedia) De novo biosynthesis of triglycerides is also known as the phosphatidic acid pathway, and it is mainly associated with the liver and adipose tissue. All membrane-localized enzymes are coloured dark green in the image. First, dihydroxyacetone phosphate (or glycerone phosphate) from glycolysis is used by the cytosolic enzyme glycerol-3-phosphate dehydrogenase [NAD(+)] to synthesize sn-glycerol 3-phosphate. Second, the mitochondrial outer membrane enzyme glycerol-3-phosphate acyltransferase esterifies an acyl-group to the sn-1 position of sn-glycerol 3-phosphate to form 1-acyl-sn-glycerol 3-phosphate (lysophosphatidic acid or LPA). The next three steps are localized to the endoplasmic reticulum membrane. The enzyme 1-acyl-sn-glycerol-3-phosphate acyltransferase converts LPA into phosphatidic acid (1,2-diacyl-sn-glycerol 3-phosphate) by esterifying an acyl-group to the sn-2 position of the glycerol backbone. Next, magnesium-dependent phosphatidate phosphatase catalyzes the conversion of phosphatidic acid into diacylglycerol. Last, the enzyme diacylglycerol O-acyltransferase synthesizes triacylglycerol from diacylglycerol and a fatty acyl-CoA.

## Reactions and transport
1. NADH + Dihydroxyacetone phosphate + Hydrogen Ion => NAD + Glycerol 3-phosphate; enzyme: Glycerol-3-phosphate dehydrogenase [NAD(+)], cytoplasmic (GPD1)
2. Pentadecanoyl-CoA + Glycerol 3-phosphate => Coenzyme A + LPA(15:0/0:0); enzyme: Glycerol-3-phosphate acyltransferase 1, mitochondrial (GPAM)
3. Eicosapentaenoyl-CoA + LPA(15:0/0:0) => Coenzyme A + PA(15:0/20:5(5Z,8Z,11Z,14Z,17Z)); enzyme: 1-acyl-sn-glycerol-3-phosphate acyltransferase alpha (AGPAT1)
4. Water + PA(15:0/20:5(5Z,8Z,11Z,14Z,17Z)) => DG(15:0/20:5(5Z,8Z,11Z,14Z,17Z)/0:0) + Phosphate; enzyme: Phosphatidate phosphatase LPIN1 (LPIN1)
5. Linoleoyl-CoA + DG(15:0/20:5(5Z,8Z,11Z,14Z,17Z)/0:0) => Coenzyme A + TG(15:0/20:5(5Z,8Z,11Z,14Z,17Z)/18:2(9Z,12Z)); enzyme: Diacylglycerol O-acyltransferase 1 (DGAT1)

## Linked pathways
Glycolysis via Dihydroxyacetone phosphate

## Proteins
Glycerol-3-phosphate acyltransferase 1, mitochondrial (GPAM, Q9HCL2); Glycerol-3-phosphate dehydrogenase [NAD(+)], cytoplasmic (GPD1, P21695); 1-acyl-sn-glycerol-3-phosphate acyltransferase alpha (AGPAT1, Q99943); Diacylglycerol O-acyltransferase 1 (DGAT1, O75907); Phosphatidate phosphatase LPIN1 (LPIN1, Q14693)

## Metabolites
Coenzyme A; DG(15:0/20:5(5Z,8Z,11Z,14Z,17Z)/0:0); Dihydroxyacetone phosphate; Eicosapentaenoyl-CoA; Glycerol 3-phosphate; Hydrogen Ion; LPA(15:0/0:0); Linoleoyl-CoA; NAD; NADH; PA(15:0/20:5(5Z,8Z,11Z,14Z,17Z)); Pentadecanoyl-CoA; Phosphate; TG(15:0/20:5(5Z,8Z,11Z,14Z,17Z)/18:2(9Z,12Z)); Water

## References
PMID 18238778, PMID 21873652, PMID 16214399, PMID 8944226, PMID 24549054, PMID 7772607, PMID 14702039, PMID 17974005